Homologous recombination - Vibrio sp. D3
KEGG pathway vii03440
Organism: Vibrio sp. D3 (Prokaryotes > Bacteria > other Gammaproteobacteria > Vibrio)
The steps and any description are KEGG's general ones. This genome's genes are matched to them by orthology.
Only part of this genome's gene assignments is listed here.
Class: Genetic Information Processing > Replication and repair

Homologous recombination (HR) is essential for the accurate repair of DNA double-strand breaks (DSBs), potentially lethal lesions. HR takes place in the late S-G2 phase of the cell cycle and involves the generation of a single-stranded region of DNA, followed by strand invasion, formation of a Holliday junction, DNA synthesis using the intact strand as a template, branch migration and resolution. It is investigated that RecA/Rad51 family proteins play a central role. The breast cancer susceptibility protein Brca2 and the RecQ helicase BLM (Bloom syndrome mutated) are tumor suppressors that maintain genome integrity, at least in part, through HR.

Genes
pnp (ACHFJ9_19665): polyribonucleotide nucleotidyltransferase [K00962; EC 2.7.7.8]
ruvC (ACHFJ9_13295): crossover junction endodeoxyribonuclease RuvC [K01159; EC 3.1.21.10]
dnaG (ACHFJ9_09940): DNA primase [K02316; EC 2.7.7.101]
polA (ACHFJ9_08595): DNA polymerase I [K02335; EC 2.7.7.7]
dnaE (ACHFJ9_18915): DNA polymerase III subunit alpha [K02337; EC 2.7.7.7]
dnaN (ACHFJ9_08055): DNA polymerase III subunit beta [K02338; EC 2.7.7.7]
ACHFJ9_01520: PolC-type DNA polymerase III [K02342; EC 2.7.7.7]
dnaQ (ACHFJ9_18860): DNA polymerase III subunit epsilon [K02342; EC 2.7.7.7]
dnaX (ACHFJ9_18300): DNA polymerase III subunit gamma/tau [K02343; EC 2.7.7.7]
recA (ACHFJ9_20190): recombination protein RecA [K03553]
recX (ACHFJ9_20185): regulatory protein [K03565]
recD (ACHFJ9_19290): exodeoxyribonuclease V alpha subunit [K03581; EC 3.1.11.5]
recB (ACHFJ9_19295): exodeoxyribonuclease V beta subunit [K03582; EC 3.1.11.5]
recC (ACHFJ9_19300): exodeoxyribonuclease V gamma subunit [K03583; EC 3.1.11.5]
recO (ACHFJ9_20285): DNA repair protein RecO (recombination protein O) [K03584]
recF (ACHFJ9_08060): DNA replication and repair protein RecF [K03629]
recN (ACHFJ9_11270): DNA repair protein RecN (Recombination protein N) [K03631]
recG (ACHFJ9_08835): ATP-dependent DNA helicase RecG [K03655; EC 5.6.2.4]
priA (ACHFJ9_09275): primosomal protein N' (replication factor Y) (superfamily II helicase) [K04066; EC 5.6.2.4]
recJ (ACHFJ9_10475): single-stranded-DNA-specific exonuclease [K07462; EC 3.1.-.-]
